Organism: Bos taurus
Category: Metabolic

Summary:
A triglyceride (TG, triacylglycerol, TAG, or triacylglyceride) is an ester derived from glycerol and three fatty acids. Triglycerides are the main constituents of body fat in humans and other animals, as well as vegetable fat. They are also present in the blood to enable the bidirectional transference of adipose fat and blood glucose from the liver, and are a major component of human skin oils (Wikipedia). De novo biosynthesis of triglycerides is also known as the phosphatidic acid pathway, and it is mainly associated with the liver and adipose tissue. All membrane-localized enzymes are coloured dark green in the image. First, dihydroxyacetone phosphate (or glycerone phosphate) from glycolysis is used by the cytosolic enzyme glycerol-3-phosphate dehydrogenase [NAD(+)] to synthesize sn-glycerol 3-phosphate. Second, the mitochondrial outer membrane enzyme glycerol-3-phosphate acyltransferase esterifies an acyl-group to the sn-1 position of sn-glycerol 3-phosphate to form 1-acyl-sn-glycerol 3-phosphate (lysophosphatidic acid or LPA). The next three steps are localized to the endoplasmic reticulum membrane. The enzyme 1-acyl-sn-glycerol-3-phosphate acyltransferase converts LPA into phosphatidic acid (1,2-diacyl-sn-glycerol 3-phosphate) by esterifying an acyl-group to the sn-2 position of the glycerol backbone. Next, magnesium-dependent phosphatidate phosphatase catalyzes the conversion of phosphatidic acid into diacylglycerol. Last, the enzyme diacylglycerol O-acyltransferase synthesizes triacylglycerol from diacylglycerol and a fatty acyl-CoA.

Proteins:
Glycerol-3-phosphate dehydrogenase [NAD(+)], cytoplasmic (GPD1, Q5EA88); Dihydroxyacetone phosphate acyltransferase (GNPAT, A4IF87); Lipin 1 (LPIN1, E1BPE8); Diacylglycerol O-acyltransferase 1 (DGAT1, Q8MK44); 1-acyl-sn-glycerol-3-phosphate acyltransferase alpha (AGPAT1, Q95JH2)

Metabolites:
Coenzyme A; DG(20:4(8Z,11Z,14Z,17Z)/22:1(13Z)/0:0); Dihydroxyacetone phosphate; Eicosatetraenoyl-CoA; Erucoyl-CoA; Glycerol 3-phosphate; Hydrogen Ion; LPA(20:4(8Z,11Z,14Z,17Z)/0:0); NAD; NADH; PA(20:4(8Z,11Z,14Z,17Z)/22:1(13Z)); Phosphate; TG(20:4(8Z,11Z,14Z,17Z)/22:1(13Z)/24:0); Tetracosanoyl-CoA; Water

Reactions:
1. NADH + Dihydroxyacetone phosphate + Hydrogen Ion => NAD + Glycerol 3-phosphate; catalyst: Glycerol-3-phosphate dehydrogenase [NAD(+)], cytoplasmic (GPD1)
2. Eicosatetraenoyl-CoA + Glycerol 3-phosphate => Coenzyme A + LPA(20:4(8Z,11Z,14Z,17Z)/0:0); catalyst: Dihydroxyacetone phosphate acyltransferase (GNPAT)
3. Transport: LPA(20:4(8Z,11Z,14Z,17Z)/0:0) [Mitochondrial Outer Membrane] => LPA(20:4(8Z,11Z,14Z,17Z)/0:0) [Endoplasmic Reticulum Membrane]
4. LPA(20:4(8Z,11Z,14Z,17Z)/0:0) + Erucoyl-CoA => Coenzyme A + PA(20:4(8Z,11Z,14Z,17Z)/22:1(13Z)); catalyst: 1-acyl-sn-glycerol-3-phosphate acyltransferase alpha (AGPAT1)
5. Water + PA(20:4(8Z,11Z,14Z,17Z)/22:1(13Z)) => Phosphate + DG(20:4(8Z,11Z,14Z,17Z)/22:1(13Z)/0:0); catalyst: Lipin 1 (LPIN1)
6. Tetracosanoyl-CoA + DG(20:4(8Z,11Z,14Z,17Z)/22:1(13Z)/0:0) => Coenzyme A + TG(20:4(8Z,11Z,14Z,17Z)/22:1(13Z)/24:0); catalyst: Diacylglycerol O-acyltransferase 1 (DGAT1)

Linked pathways:
Glycolysis via Dihydroxyacetone phosphate

Pathway: De Novo Triacylglycerol Biosynthesis TG(20:4(8Z,11Z,14Z,17Z)/22:1(13Z)/24:0) (SMP0076901, PW077917)